Generated by homology with MetaCyc database (JunGeng/Microbiota-D3): UDP-N-acetyl-D-galactosamine biosynthesis III
Organism: Akkermansia muciniphila
3 reactions and 2 genes.

- acetyl-CoA + alpha-D-galactosamine-1-phosphate → CoA + N-acetyl-alpha-D-galactosamine 1-phosphate + H+ in the system. galactosamine-1-phosphate N-acetyltransferase, encoded by WP_012419862.1.
- N-acetyl-alpha-D-galactosamine 1-phosphate + H+ + UTP → UDP-N-acetyl-alpha-D-galactosamine + diphosphate in the system. UDP-N-acetylgalactosamine diphosphorylase (EC 2.7.7.83), encoded by WP_012419862.1.
- D-glucose-6-phosphate ⇌ beta-D-fructofuranose 6-phosphate in the system. phosphohexose isomerase;phosphoglucose isomerase;glucose-6-phosphate isomerase;Glucose-6-phosphate isomerase;glucose 6-phosphate isomerase (EC 5.3.1.9), encoded by WP_012421002.1.

Genes: WP_012419862.1, WP_012421002.1